Cardiolipin Biosynthesis CL(18:1(11Z)/16:1(9Z)/18:1(11Z)/18:1(11Z)) (SMP0078657, PW079673)

Organism: Bos taurus
Category: Metabolic

Summary
Cardiolipin (CL) is an important component of the inner mitochondrial membrane where it constitutes about 20% of the total lipid composition. It is essential for the optimal function of numerous enzymes that are involved in mitochondrial energy metabolism. (Wikipedia) Cardiolipin biosynthesis occurs mainly in the mitochondria, but there also exists an alternative synthesis route for CDP-diacylglycerol that takes place in the endoplasmic reticulum. This second route may supplement this pathway. All membrane-localized enzymes are coloured dark green in the image. First, dihydroxyacetone phosphate (or glycerone phosphate) from glycolysis is used by the cytosolic enzyme glycerol-3-phosphate dehydrogenase [NAD(+)] to synthesize sn-glycerol 3-phosphate. Second, the mitochondrial outer membrane enzyme glycerol-3-phosphate acyltransferase esterifies an acyl-group to the sn-1 position of sn-glycerol 3-phosphate to form 1-acyl-sn-glycerol 3-phosphate (lysophosphatidic acid or LPA). Third, the enzyme 1-acyl-sn-glycerol-3-phosphate acyltransferase converts LPA into phosphatidic acid (PA or 1,2-diacyl-sn-glycerol 3-phosphate) by esterifying an acyl-group to the sn-2 position of the glycerol backbone. PA is then transferred to the inner mitochondrial membrane to continue cardiolipin synthesis. Fourth, magnesium-dependent phosphatidate cytidylyltransferase catalyzes the conversion of PA into CDP-diacylglycerol. Fifth, CDP-diacylglycerol--glycerol-3-phosphate 3-phosphatidyltransferase synthesizes phosphatidylglycerophosphate (PGP). Sixth, phosphatidylglycerophosphatase and protein-tyrosine phosphatase dephosphorylates PGP to form phosphatidylglycerol (PG). Last, cardiolipin synthase catalyzes the synthesis of cardiolipin by transferring a phosphatidyl group from a second CDP-diacylglycerol to PG. It requires a divalent metal cation cofactor.

Reactions
1. NADH + Dihydroxyacetone phosphate + Hydrogen Ion => NAD + Glycerol 3-phosphate; enzyme: Glycerol-3-phosphate dehydrogenase [NAD(+)], cytoplasmic (GPD1)
2. Glycerol 3-phosphate + cis-Vaccenoyl-CoA => Coenzyme A + LPA(18:1(11Z)/0:0); enzyme: Dihydroxyacetone phosphate acyltransferase (GNPAT)
3. Palmitoleyl-CoA + LPA(18:1(11Z)/0:0) => Coenzyme A + PA(18:1(11Z)/16:1(9Z)); enzyme: 1-acyl-sn-glycerol-3-phosphate acyltransferase delta (AGPAT4)
4. Transport: PA(18:1(11Z)/16:1(9Z)) [Mitochondrial Outer Membrane] => PA(18:1(11Z)/16:1(9Z)) [Mitochondrial Inner Membrane]
5. Cytidine triphosphate + PA(18:1(11Z)/16:1(9Z)) => CDP-DG(18:1(11Z)/16:1(9Z)) + Pyrophosphate; enzyme: Phosphatidate cytidylyltransferase 2 (CDS2); EC 2.7.7.41
6. CDP-DG(18:1(11Z)/16:1(9Z)) + Glycerol 3-phosphate => Cytidine monophosphate + PGP(18:1(11Z)/16:1(9Z)); enzyme: CDP-diacylglycerol--glycerol-3-phosphate 3-phosphatidyltransferase, mitochondrial (PGS1); EC 2.7.8.5
7. Water + PGP(18:1(11Z)/16:1(9Z)) => PG(18:1(11Z)/16:1(9Z)) + Phosphate; enzyme: Protein tyrosine phosphatase, mitochondrial 1 (PTPMT1)
8. PG(18:1(11Z)/16:1(9Z)) + CDP-DG(18:1(11Z)/18:1(11Z)) => CL(18:1(11Z)/16:1(9Z)/18:1(11Z)/18:1(11Z)) + Cytidine monophosphate; enzyme: CRLS1 protein (CRLS1)

Linked pathways
Glycolysis via Dihydroxyacetone phosphate

Proteins
Glycerol-3-phosphate dehydrogenase [NAD(+)], cytoplasmic (GPD1, Q5EA88); Phosphatidate cytidylyltransferase 2 (CDS2, A0JNC1); Dihydroxyacetone phosphate acyltransferase (GNPAT, A4IF87); CDP-diacylglycerol--glycerol-3-phosphate 3-phosphatidyltransferase, mitochondrial (PGS1, Q2KJ28); CRLS1 protein (CRLS1, A5PJS7); Protein tyrosine phosphatase, mitochondrial 1 (PTPMT1, Q2NKZ7); 1-acyl-sn-glycerol-3-phosphate acyltransferase delta (AGPAT4, Q5E9R2)

Metabolites
CDP-DG(18:1(11Z)/16:1(9Z)); CDP-DG(18:1(11Z)/18:1(11Z)); CL(18:1(11Z)/16:1(9Z)/18:1(11Z)/18:1(11Z)); Coenzyme A; Cytidine monophosphate; Cytidine triphosphate; Dihydroxyacetone phosphate; Glycerol 3-phosphate; Hydrogen Ion; LPA(18:1(11Z)/0:0); NAD; NADH; PA(18:1(11Z)/16:1(9Z)); PG(18:1(11Z)/16:1(9Z)); PGP(18:1(11Z)/16:1(9Z)); Palmitoleyl-CoA; Phosphate; Pyrophosphate; Water; cis-Vaccenoyl-CoA